A KEGG organism pathway
Organism: Mesorhizobium sp. AaZ16 (Prokaryotes > Bacteria > Alphaproteobacteria > Mesorhizobium)
Projected from a reference pathway through KEGG orthologs, so not all of it need apply to this organism.

## Reactions
4-Hydroxy-2-oxopentanoate => Pyruvate + Acetaldehyde. Acetaldehyde + Pyruvate <=> 4-Hydroxy-2-oxopentanoate (R00750, EC 4.1.3.39). Catalysed by 4-hydroxy 2-oxovalerate aldolase: dmpG (ACG873_03470).
4-Methylcatechol => 2-Hydroxy-5-methyl-cis,cis-muconic semialdehyde. 4-Methylcatechol + Oxygen <=> 2-Hydroxy-5-methyl-cis,cis-muconic semialdehyde (R05295, EC 1.13.11.2). Catalysed by catechol 2,3-dioxygenase: ACG873_11735.
2,3-Dihydroxytoluene => 2-Hydroxy-6-keto-2,4-heptadienoate. 2,3-Dihydroxytoluene + Oxygen <=> 2-Hydroxy-6-keto-2,4-heptadienoate (R04089, EC 1.13.11.2). Catalysed by catechol 2,3-dioxygenase: ACG873_11735.

This pathway is Xylene degradation - Mesorhizobium sp. AaZ16.
KEGG pathway meaa00622
Class: Metabolism > Xenobiotics biodegradation and metabolism
